De Novo Triacylglycerol Biosynthesis TG(18:1(11Z)/18:3(9Z,12Z,15Z)/20:4(8Z,11Z,14Z,17Z)) (SMP0086216, PW087235)

Organism: Caenorhabditis elegans
Category: Metabolic

Description
A triglyceride (TG, triacylglycerol, TAG, or triacylglyceride) is an ester derived from glycerol and three fatty acids. Triglycerides are the main constituents of body fat in humans and other animals, as well as vegetable fat (Wikipedia). De novo biosynthesis of triglycerides is also known as the phosphatidic acid pathway. All membrane-localized enzymes are coloured dark green in the image. First, dihydroxyacetone phosphate (or glycerone phosphate) from glycolysis is used by the cytoplasmic enzyme glycerol-3-phosphate dehydrogenase [NAD(+)] to synthesize sn-glycerol 3-phosphate. Second, the mitochondrial outer membrane enzyme glycerol-3-phosphate acyltransferase esterifies an acyl-group to the sn-1 position of sn-glycerol 3-phosphate to form 1-acyl-sn-glycerol 3-phosphate (lysophosphatidic acid or LPA). The next three steps are localized to the endoplasmic reticulum membrane. The enzyme 1-acyl-sn-glycerol-3-phosphate acyltransferase converts LPA into phosphatidic acid (1,2-diacyl-sn-glycerol 3-phosphate) by esterifying an acyl-group to the sn-2 position of the glycerol backbone. Next, phosphatidate phosphatase catalyzes the conversion of phosphatidic acid into diacylglycerol. Last, the enzyme diacylglycerol O-acyltransferase synthesizes triacylglycerol from diacylglycerol and a fatty acyl-CoA.

Proteins
Probable glycerol-3-phosphate dehydrogenase 2 (gpdh-2, P34517); O-acyltransferase (mboa-2, Q9NCE1); LiPIN (Mammalian lipodystrophy associated) homolog (lpin-1, Q9XXT5); Putative 1-acyl-sn-glycerol-3-phosphate acyltransferase acl-1 (acl-1, Q93841); Probable glycerol-3-phosphate acyltransferase, mitochondrial (acl-6, Q22949)

Metabolites
Coenzyme A; DG(18:1(11Z)/18:3(9Z,12Z,15Z)/0:0); Dihydroxyacetone phosphate; Eicosatetraenoyl-CoA; Glycerol 3-phosphate; Hydrogen Ion; LPA(18:1(11Z)/0:0); NAD; NADH; PA(18:1(11Z)/18:3(9Z,12Z,15Z)); Phosphate; TG(18:1(11Z)/18:3(9Z,12Z,15Z)/20:4(8Z,11Z,14Z,17Z)); Water; alpha-Linolenoyl-CoA; cis-Vaccenoyl-CoA

Steps
1. NADH + Dihydroxyacetone phosphate + Hydrogen Ion => NAD + Glycerol 3-phosphate; catalyst: Glycerol-3-phosphate dehydrogenase [NAD(+)], cytoplasmic (gpdh-2)
2. Glycerol 3-phosphate + cis-Vaccenoyl-CoA => Coenzyme A + LPA(18:1(11Z)/0:0); catalyst: Probable glycerol-3-phosphate acyltransferase, mitochondrial (acl-6)
3. Transport: LPA(18:1(11Z)/0:0) [Mitochondrial Outer Membrane] => LPA(18:1(11Z)/0:0) [Endoplasmic Reticulum Membrane]
4. alpha-Linolenoyl-CoA + LPA(18:1(11Z)/0:0) => Coenzyme A + PA(18:1(11Z)/18:3(9Z,12Z,15Z)); catalyst: Putative 1-acyl-sn-glycerol-3-phosphate acyltransferase acl-1 (acl-1)
5. Water + PA(18:1(11Z)/18:3(9Z,12Z,15Z)) => DG(18:1(11Z)/18:3(9Z,12Z,15Z)/0:0) + Phosphate; catalyst: LiPIN (Mammalian lipodystrophy associated) homolog (lpin-1)
6. DG(18:1(11Z)/18:3(9Z,12Z,15Z)/0:0) + Eicosatetraenoyl-CoA => Coenzyme A + TG(18:1(11Z)/18:3(9Z,12Z,15Z)/20:4(8Z,11Z,14Z,17Z)); catalyst: O-acyltransferase (mboa-2)

Linked pathways
Glycolysis via Dihydroxyacetone phosphate